A KEGG organism pathway
Organism: Trachemys scripta elegans (red-eared slider) (Eukaryotes > Animals > Reptiles > Testudines)
Projected from a reference pathway through KEGG orthologs, so not all of it need apply to this organism.

[Reactions]
epsilon-Caprolactone => 6-Hydroxyhexanoic acid. epsilon-Caprolactone + H2O <=> 6-Hydroxyhexanoic acid (R03751, EC 3.1.1.17). Catalysed by gluconolactonase: 117870589, 117870611.
6-Hydroxyhexanoic acid => Adipate semialdehyde. 6-Hydroxyhexanoic acid + NADP+ <=> Adipate semialdehyde + NADPH + H+ (R05231, EC 1.1.1.2). Catalysed by alcohol dehydrogenase (NADP+): AKR1A1 (117881801).
1-Hydroxymethylnaphthalene => 1-Naphthaldehyde. 1-Hydroxymethylnaphthalene + NAD+ <=> 1-Naphthaldehyde + NADH + H+ (R06917, EC 1.1.1.1). Catalysed by S-(hydroxymethyl)glutathione dehydrogenase / alcohol dehydrogenase: 117877948.
(2-Naphthyl)methanol => 2-Naphthaldehyde. (2-Naphthyl)methanol + NAD+ <=> 2-Naphthaldehyde + NADH + H+ (R06927, EC 1.1.1.1). Catalysed by S-(hydroxymethyl)glutathione dehydrogenase / alcohol dehydrogenase: 117877948.

The pathway described above: Degradation of aromatic compounds - Trachemys scripta elegans (red-eared slider)
KEGG pathway tst01220
Class: Pathway map
